Phosphatidylcholine Biosynthesis PC(18:2(9Z,12Z)/16:0) (SMP0150160, PW151829)

Organism: Bos taurus
Category: Metabolite Pathway / Metabolic
Propagated by homology from SMP0014450

Description:
Phosphatidylcholines (PC) are a class of phospholipids that incorporate a phosphocholine headgroup into a diacylglycerol backbone. They are the most abundant phospholipid in eukaryotic cell membranes and has both structural and signalling roles. In eukaryotes, there exist two phosphatidylcholine biosynthesis pathways: the Kennedy pathway and the methylation pathway. The Kennedy pathway begins with the direct phosphorylation of free choline into phosphocholine followed by conversion into CDP-choline and subsequently phosphatidylcholine. It is the major synthesis route in animals. The methylation pathway involves the 3 successive methylations of phosphatidylethanolamine to form phosphatidylcholine. The first reaction of the Kennedy pathway involves the cytosol-localized enzyme choline/ethanolamine kinase catalyzing the conversion of choline into phosphocholine. Second, choline-phosphate cytidylyltransferase, localized to the endoplasmic reticulum membrane, catalyzes the conversion of phosphocholine to CDP-choline. Last, choline/ethanolaminephosphotransferase catalyzes phosphatidylcholine biosynthesis from CDP-choline. It requires either magnesium or manganese ions as cofactors. A parallel Kennedy pathway forms phosphatidylethanolamine from ethanolamine - the only difference being a different enzyme, ethanolamine-phosphate cytidylyltransferase, catalyzing the second step. Phosphatidylethanolamine is also synthesized from phosphatidylserine in the mitochondrial membrane by phosphatidylserine decarboxylase. Phosphatidylethanolamine funnels into the methylation pathway in which phosphatidylethanolamine N-methyltransferase (PEMT) then catalyzes three sequential N-methylation steps to convert phosphatidylethanolamine to phosphatidylcholine. PEMT uses S-adenosyl-L-methionine as a methyl donor.

Proteins:
Ethanolamine-phosphate cytidylyltransferase (PCYT2, Q5EA75); Phosphatidylethanolamine N-methyltransferase (PEMT, Q7YRH6); Choline-phosphate cytidylyltransferase; Choline/ethanolamine kinase; Choline/EthanolaminePhosphoTransferase

Genes in the diagram:
CHKA, CHPT1

Metabolites:
Adenosine diphosphate; Adenosine triphosphate; Carbon dioxide; CDP-Choline; CDP-ethanolamine; Choline; Cytidine monophosphate; Cytidine triphosphate; DG(18:2(9Z,12Z)/16:0/0:0); Ethanolamine; Hydrogen Ion; O-Phosphoethanolamine; PC(18:2(9Z,12Z)/16:0); PE(18:2(9Z,12Z)/16:0); PE-NMe(18:2(9Z,12Z)/16:0); PE-NMe2(18:2(9Z,12Z)/16:0); Phosphorylcholine; PS(18:2(9Z,12Z)/16:0); Pyrophosphate; S-Adenosylhomocysteine; S-Adenosylmethionine

Reactions among these elements:
1. Ethanolamine + Adenosine triphosphate => O-Phosphoethanolamine + Adenosine diphosphate + Hydrogen Ion; catalyst: Choline/ethanolamine kinase
2. Cytidine triphosphate + O-Phosphoethanolamine => Pyrophosphate + CDP-ethanolamine; catalyst: Ethanolamine-phosphate cytidylyltransferase (PCYT2)
3. CDP-ethanolamine + DG(18:2(9Z,12Z)/16:0/0:0) => Cytidine monophosphate + PE(18:2(9Z,12Z)/16:0); catalyst: Choline/ethanolaminephosphotransferase
4. S-Adenosylmethionine + PE(18:2(9Z,12Z)/16:0) => S-Adenosylhomocysteine + PE-NMe(18:2(9Z,12Z)/16:0); catalyst: Phosphatidylethanolamine N-methyltransferase
5. PE-NMe(18:2(9Z,12Z)/16:0) + S-Adenosylmethionine => PE-NMe2(18:2(9Z,12Z)/16:0) + S-Adenosylhomocysteine; catalyst: Phosphatidylethanolamine N-methyltransferase
6. S-Adenosylmethionine + PE-NMe2(18:2(9Z,12Z)/16:0) => S-Adenosylhomocysteine + PC(18:2(9Z,12Z)/16:0); catalyst: Phosphatidylethanolamine N-methyltransferase
7. Choline + Adenosine triphosphate => Phosphorylcholine + Adenosine diphosphate; catalyst: Choline/ethanolamine kinase
8. Phosphorylcholine + Cytidine triphosphate + Hydrogen Ion => CDP-Choline + Pyrophosphate; catalyst: Choline-phosphate cytidylyltransferase (PCYT2)
9. CDP-Choline + DG(18:2(9Z,12Z)/16:0/0:0) => Cytidine monophosphate + Hydrogen Ion + PC(18:2(9Z,12Z)/16:0); catalyst: Choline/ethanolaminephosphotransferase
10. Phosphorylcholine => CDP-Choline; catalyst: Choline-phosphate cytidylyltransferase A (PCYT2)
11. PS(18:2(9Z,12Z)/16:0) => PE(18:2(9Z,12Z)/16:0) + Carbon dioxide; catalyst: Phosphatidylserine decarboxylase

References:
PMID 16305752, PMID 19393038, PMID 6859873